One subsystem of Lactobacillus paracasei strain 275_LPAR (Tjmoutinho/Lactobacillus), a genome-scale metabolic model of Lacticaseibacillus paracasei: 10 reactions and 13 genes.
The model file names no subsystems; reactions are grouped by the subsystem or pathway that their identifiers have in BiGG, VMH, KEGG or MetaCyc, so a group may be only a fragment of its pathway.

1. L-ribulose-5-phosphate 4-epimerase, EC 5.1.3.4
   L-ribulose-5-phosphate <-> D-Xylulose5-phosphate  (cytosol)
   Genes: 1597_._27_._peg_._2174

2. ATP:D-xylulose 5-phosphotransferase, EC 2.7.1.17
   ATP + D-Lyxulose <-> ADP + H+ + D-Xylulose5-phosphate  (cytosol)
   Genes: 1597_._27_._peg_._2203 or 1597_._27_._peg_._2488

3. ATP:D-ribulose 5-phosphotransferase, EC 2.7.1.16, 2.7.1.47
   ATP + D-Ribulose <-> ADP + H+ + D-Ribulose5-phosphate  (cytosol)
   Genes: 1597_._27_._peg_._881

4. D-xylose aldose-ketose-isomerase, EC 5.3.1.5
   Xylose <-> D-Lyxulose  (cytosol)
   Genes: 1597_._27_._peg_._1938

5. UTP:alpha-D-glucose-1-phosphate uridylyltransferase, EC 2.7.7.9
   UTP + Glucose-1-phosphate <-> PPi + UDP-glucose  (cytosol)
   Genes: 1597_._27_._peg_._113

6. rxn05122, EC 3.2.1.67
   H2O + Digalacturonate <-> 2 D-Galacturonate  (cytosol)
   Genes: 1597_._27_._peg_._214

7. L-ribulose-5-phosphate 3-epimerase, EC 5.-.-.-, 5.1.3.1, 5.1.3.22
   L-ribulose-5-phosphate <-> L-Xylulose 5-phosphate  (cytosol)
   Genes: 1597_._27_._peg_._1712 or 1597_._27_._peg_._421

8. L-Arabitol:NADP+ 1-oxidoreductase, EC 1.1.1.21
   NADP + L-Lyxitol <-> NADPH + H+ + L-Arabinose  (cytosol)
   Genes: 1597_._27_._peg_._1516

9. L-Arabinose aldose-ketose-isomerase, EC 5.3.1.4
   L-Arabinose <-> L-Ribulose  (cytosol)
   Genes: 1597_._27_._peg_._908

10. L-xylulose 1-phosphate glycolaldehyde-lyase (glycerone-phosphate-forming), EC 4.1.2.19
   L-Xylulose 1-phosphate <-> Glycerone-phosphate + Glycolaldehyde  (cytosol)
   Genes: 1597_._27_._peg_._2193 or 1597_._27_._peg_._582

Subsystem: Pentose and glucuronate interconversions